Path2Models BMID000000141578: Chlorocyclohexane and chlorobenzene degradation
Organism: Anaeromyxobacter dehalogenans (strain 2CP-C)
1 reaction and 4 genes.
The model assigns no subsystems; reactions are grouped by the KEGG pathway of their KEGG reaction, so a group may be only a fragment of its pathway. Arrows are two-way because the pipeline did not curate directions.

1. Chloroacetic acid halidohydrolase (MNXR9912_i), EC 3.8.1.10, 3.8.1.2, 3.8.1.3, 3.8.1.9
   H(+) + glycolate + Cl(-) <-> chloroacetate + H2O  (intracellular)
   Genes: Adeh_3811 or MetaCyc_GI2Z_678_MONOMER or MetaCyc_GI2Z_1234_MONOMER or MetaCyc_GI2Z_3866_MONOMER
   KEGG R05287

Genes: Adeh_3811, MetaCyc_GI2Z_678_MONOMER, MetaCyc_GI2Z_1234_MONOMER, MetaCyc_GI2Z_3866_MONOMER